One subsystem of SRR9220660.asm1 (Gibbons-Lab/2021_microbiome_course_data), a genome-scale metabolic model of an organism or community that the file does not name: 222 reactions and 255 genes (part 2 of 2).
The model file names no subsystems; reactions are grouped by the subsystem or pathway that their identifiers have in BiGG, VMH, KEGG or MetaCyc, so a group may be only a fragment of its pathway.

- H+ [extracellular space] + Lipoate [extracellular space] => H+ [cytosol] + Lipoate [cytosol]. Lipoate transport via proton symport, encoded by k141_761_131.
- ATP [cytosol] + H2O [cytosol] + Laminaribiose [extracellular space] => ADP [cytosol] + H+ [cytosol] + Laminaribiose [cytosol] + Phosphate [cytosol]. Laminoribiose transport via ABC-transporter, encoded by (k141_85_16 and k141_93_52) or (k141_949_126 and k141_949_127 and k141_949_128).
- ATP [cytosol] + H2O [cytosol] + Lysine-glutamine-glycine tripeptide [extracellular space] => ADP [cytosol] + H+ [cytosol] + Lysine-glutamine-glycine tripeptide [cytosol] + Phosphate [cytosol]. Tripeptide transport, encoded by k141_703_24.
- H+ [extracellular space] + L-Lysine [cytosol] => H+ [cytosol] + L-Lysine [extracellular space]. L lysine transport out via proton antiport reversible, encoded by k141_463_61 or k141_839_25.
- ATP [cytosol] + H2O [cytosol] + Maltoheptaose [extracellular space] => ADP [cytosol] + H+ [cytosol] + Maltoheptaose [cytosol] + Phosphate [cytosol]. MALTHPabc, encoded by k141_250_104 and k141_949_128.
- ATP [cytosol] + H2O [cytosol] + Maltohexaose [extracellular space] => ADP [cytosol] + H+ [cytosol] + Maltohexaose [cytosol] + Phosphate [cytosol]. Maltohexaose transport via ABC system, encoded by k141_250_104 and k141_949_127 and k141_949_128.
- ATP [cytosol] + H2O [cytosol] + Maltotriose [extracellular space] => ADP [cytosol] + H+ [cytosol] + Maltotriose [cytosol] + Phosphate [cytosol]. Maltotriose transport via ABC system (EC 3.6.3), encoded by (k141_949_126 and k141_949_128) or (k141_250_104 and k141_949_127 and k141_949_128) or (k141_949_126 and k141_949_127 and k141_949_128).
- ATP [cytosol] + H2O [cytosol] + Maltose [extracellular space] => ADP [cytosol] + H+ [cytosol] + Maltose [cytosol] + Phosphate [cytosol]. Maltose transport via ABC system (EC 3.6.3.19), encoded by k141_250_103 or k141_250_104 or k141_949_128 or (k141_250_103 and k141_949_127) or (k141_250_104 and k141_949_128) or (k141_949_126 and k141_949_128) or (k141_949_127 and k141_949_128) or (k141_250_102 and k141_250_104 and k141_949_128) or (k141_949_126 and k141_949_127 and k141_949_128).
- Maltose [extracellular space] + Phosphoenolpyruvate [cytosol] => Maltose 6'-phosphate [cytosol] + Pyruvate [cytosol]. Maltose transport via PEP:Pyr PTS, encoded by (k141_518_19 and k141_700_83) or (k141_700_82 and k141_703_10) or (k141_700_83 and k141_761_33).
- H+ [extracellular space] + L-Malate [extracellular space] => H+ [cytosol] + L-Malate [cytosol]. L malate reversible transport via proton symport, encoded by k141_116_8 or k141_242_36 or k141_670_54 or k141_949_25.
- L-Malate [extracellular space] + Sodium [extracellular space] => L-Malate [cytosol] + Sodium [cytosol]. Namalate symporter, encoded by k141_670_54.
- L-Malate [extracellular space] + Sodium [extracellular space] => L-Malate [periplasm] + Sodium [periplasm]. Na+/malate symporter, encoded by k141_242_36.
- D-Mannose [extracellular space] + Phosphoenolpyruvate [cytosol] => D-Mannose 6-phosphate [cytosol] + Pyruvate [cytosol]. D-mannose transport via PEP:Pyr PTS, encoded by k141_670_122 or (k141_670_120 and k141_703_208) or (k141_689_83 and k141_700_83) or (k141_700_83 and k141_703_206) or (k141_700_83 and k141_703_207) or (k141_700_83 and k141_703_208) or (k141_777_119 and k141_777_120) or (k141_670_119 and k141_703_208 and k141_949_140) or (k141_670_120 and k141_703_208 and k141_949_141) or (k141_670_188 and k141_777_119 and k141_777_120) or (k141_689_83 and k141_700_83 and k141_761_33) or (k141_670_120 and k141_703_206 and k141_703_208 and k141_949_141).
- ATP [cytosol] + H2O [cytosol] + Melibiose [extracellular space] => ADP [cytosol] + H+ [cytosol] + Melibiose [cytosol] + Phosphate [cytosol]. Melibiose transport via ABC system (import), encoded by k141_949_126 and k141_949_127 and k141_949_128.
- ATP [cytosol] + H2O [cytosol] + D-Methionine [extracellular space] => ADP [cytosol] + H+ [cytosol] + D-Methionine [cytosol] + Phosphate [cytosol]. D-methionine transport via ABC system, encoded by (k141_761_344 and k141_761_345) or (k141_130_5 and k141_761_344 and k141_761_345) or (k141_689_51 and k141_700_168 and k141_703_304) or (k141_761_343 and k141_761_344 and k141_761_345).
- ATP [cytosol] + H2O [cytosol] + L-Methionine Sulfoxide [extracellular space] => ADP [cytosol] + H+ [cytosol] + L-Methionine Sulfoxide [cytosol] + Phosphate [cytosol]. L-Methionine S-oxide transport via ABC system, encoded by k141_761_344 or (k141_761_343 and k141_761_344).
- ATP [cytosol] + H2O [cytosol] + L-methionine-R-sulfoxide [extracellular space] => ADP [cytosol] + H+ [cytosol] + L-methionine-R-sulfoxide [cytosol] + Phosphate [cytosol]. L-Methionine R-oxide transport via ABC system, encoded by k141_761_344 or (k141_761_343 and k141_761_344).
- ATP [cytosol] + H2O [cytosol] + L methionine R oxide [extracellular space] => ADP [cytosol] + H+ [cytosol] + L methionine R oxide [cytosol] + Phosphate [cytosol]. L methionine R oxide transport via ABC system, encoded by (k141_689_51 and k141_700_168 and k141_703_304) or (k141_761_343 and k141_761_344 and k141_761_345).
- ATP [cytosol] + H2O [cytosol] + L Methionine S oxide [extracellular space] => ADP [cytosol] + H+ [cytosol] + L Methionine S oxide [cytosol] + Phosphate [cytosol]. L methionine S oxide transport via ABC system, encoded by (k141_689_51 and k141_700_168 and k141_703_304) or (k141_761_343 and k141_761_344 and k141_761_345).
- ATP [cytosol] + H2O [cytosol] + L-Methionine [extracellular space] => ADP [cytosol] + H+ [cytosol] + L-Methionine [cytosol] + Phosphate [cytosol]. L-methionine transport via ABC system, encoded by k141_152_118 or k141_610_5 or k141_703_303 or k141_703_304 or k141_761_344 or (k141_761_343 and k141_761_344) or (k141_761_344 and k141_761_345) or (k141_130_5 and k141_761_344 and k141_761_345) or (k141_689_51 and k141_700_168 and k141_703_304) or (k141_761_343 and k141_761_344 and k141_761_345).
- D-Mannitol [extracellular space] + Phosphoenolpyruvate [cytosol] => D-Mannitol 1-phosphate [cytosol] + Pyruvate [cytosol]. Mannitol transport via PEP:Pyr PTS, encoded by (k141_689_81 and k141_831_51) or (k141_700_83 and k141_831_51) or (k141_689_81 and k141_700_83 and k141_831_51).
- ATP [cytosol] + H2O [cytosol] + Methanesulfonate [extracellular space] => ADP [cytosol] + H+ [cytosol] + Methanesulfonate [cytosol] + Phosphate [cytosol]. Methanesulfonate transport via ABC system, encoded by k141_152_126 and k141_391_144.
- 4 H+ [cytosol] + Sodium [cytosol] + NADH [cytosol] + Ubiquinone-8 [cytosol] => 3 H+ [periplasm] + Sodium [periplasm] + NAD+ [cytosol] + Ubiquinol-8 [cytosol]. NADH: quinone oxidoreductas, NQR-type, encoded by k141_703_21.
- 2 H+ [extracellular space] + Sodium [cytosol] => 2 H+ [cytosol] + Sodium [extracellular space]. Sodium proton antiporter (H:NA is 2), encoded by k141_250_201 or k141_700_198.
- H+ [extracellular space] + Nitrate [extracellular space] => H+ [cytosol] + Nitrate [cytosol]. Nitrate transport in via proton symport, encoded by k141_245_12 or k141_700_16.
- H+ [periplasm] + Octadecanoate (n-C18:0) [periplasm] => H+ [cytosol] + Octadecanoate (n-C18:0) [cytosol]. Octadecanoate transport via proton symport, encoded by k141_700_130.
- H+ [periplasm] + Octadecenoate (n-C18:1) [periplasm] => H+ [cytosol] + Octadecenoate (n-C18:1) [cytosol]. Octadecenoate transport via proton symport, encoded by k141_700_130.
- H+ [extracellular space] + L-Phenylalanine [extracellular space] => H+ [cytosol] + L-Phenylalanine [cytosol]. L phenylalanine reversible transport via proton symport, encoded by k141_170_4 or k141_761_259.
- Pimelate [extracellular space] => Pimelate [cytosol]. PIMEtr, no gene assigned.
- ATP [cytosol] + H2O [cytosol] + Phosphate [extracellular space] => ADP [cytosol] + H+ [cytosol] + 2 Phosphate [cytosol]. Phosphate transport via ABC system (EC 3.6.3.27), encoded by k141_1006_2 or k141_1006_3 or k141_301_61 or k141_518_56 or (k141_1006_2 and k141_518_56) or (k141_518_56 and k141_518_57) or (k141_518_56 and k141_518_58) or (k141_1006_2 and k141_1006_3 and k141_518_56) or (k141_1006_2 and k141_518_56 and k141_518_58) or (k141_518_56 and k141_518_57 and k141_518_58).
- ATP [cytosol] + H2O [cytosol] + Diphosphate [extracellular space] => ADP [cytosol] + H+ [cytosol] + Phosphate [cytosol] + Diphosphate [cytosol]. Diphosphate transport in via ABC system, encoded by k141_1006_2 and k141_518_56.
- H+ [extracellular space] + Diphosphate [extracellular space] => H+ [cytosol] + Diphosphate [cytosol]. Diphosphate transporter,, encoded by k141_301_61.
- ATP [cytosol] + H2O [cytosol] + Proline-histidine-glutamine tripeptide [extracellular space] => ADP [cytosol] + H+ [cytosol] + Phosphate [cytosol] + Proline-histidine-glutamine tripeptide [cytosol]. Tripeptide Opp3 transport, encoded by k141_610_28 and k141_85_13 and k141_85_14 and k141_85_15 and k141_85_16.
- ATP [cytosol] + H2O [cytosol] + L-Proline [extracellular space] => ADP [cytosol] + H+ [cytosol] + Phosphate [cytosol] + L-Proline [cytosol]. L-proline transport via ABC system, encoded by k141_152_118 or k141_391_16 or k141_610_5 or k141_689_120 or k141_703_303 or k141_703_304 or (k141_463_318 and k141_463_319) or (k141_689_120 and k141_689_121).
- ATP [cytosol] + H2O [cytosol] + Putrescine [extracellular space] => ADP [cytosol] + H+ [cytosol] + Phosphate [cytosol] + Putrescine [cytosol]. Putrescine transport via ABC system (EC 3.6.3.31), encoded by k141_105_3 or k141_273_37 or k141_610_56 or (k141_105_3 and k141_365_28 and k141_365_29) or (k141_105_2 and k141_105_3 and k141_365_29 and k141_610_55) or (k141_105_3 and k141_365_28 and k141_365_29 and k141_610_57) or (k141_365_28 and k141_610_56 and k141_610_57 and k141_610_58).
- Agmatine [periplasm] + Putrescine [cytosol] <=> Agmatine [cytosol] + Putrescine [periplasm]. Agmatine/putrescine antiporter (periplasm), encoded by k141_907_8.
- H+ [extracellular space] + Riboflavin C17H20N4O6 [extracellular space] => H+ [cytosol] + Riboflavin C17H20N4O6 [cytosol]. Riboflavin transport in via proton symport, encoded by k141_463_52.
- ATP [cytosol] + H2O [cytosol] + L-Rhamnose [extracellular space] => ADP [cytosol] + H+ [cytosol] + Phosphate [cytosol] + L-Rhamnose [cytosol]. L-rhamnose transport (ATP-dependent), encoded by k141_116_24 and k141_116_25 and k141_85_14.
- Phosphoenolpyruvate [cytosol] + Salicin [extracellular space] => Pyruvate [cytosol] + Salicin 6-phosphate [cytosol]. Salicin transport via PEP:Pyr PTS, encoded by k141_700_83 or (k141_463_285 and k141_700_83).
- ATP [cytosol] + H2O [cytosol] + Serine-glutamine-glycine tripeptide [extracellular space] => ADP [cytosol] + H+ [cytosol] + Phosphate [cytosol] + Serine-glutamine-glycine tripeptide [cytosol]. Tripeptide transport, encoded by k141_703_24 or (k141_610_28 and k141_85_13 and k141_85_14 and k141_85_15 and k141_85_16).
- ATP [cytosol] + H2O [cytosol] + L-Serine [periplasm] => ADP [cytosol] + H+ [cytosol] + Phosphate [cytosol] + L-Serine [cytosol]. L-serine transport via ABC system (periplasm), encoded by k141_250_100 and k141_250_98 and k141_250_99 and k141_391_181.
- H+ [extracellular space] + L-Serine [extracellular space] => H+ [cytosol] + L-Serine [cytosol]. L serine reversible transport via proton symport, encoded by k141_170_4 or k141_463_202 or k141_689_94 or k141_839_51.
- H+ [extracellular space] + Shikimate [extracellular space] => H+ [cytosol] + Shikimate [cytosol]. SKMt2, encoded by k141_970_4.
- ATP [cytosol] + H2O [cytosol] + Iron bound extracellular staphyloferrin A [extracellular space] => ADP [cytosol] + Fe2+ [cytosol] + H+ [cytosol] + Phosphate [cytosol] + Staphyloferrin A [cytosol]. Siderophore Mediated Iron Acquisition: Staphyloferrin B transport via ABC, encoded by k141_154_10 and k141_154_11 and k141_154_12 and k141_242_201.
- ATP [cytosol] + H2O [cytosol] + Staphyloferrin A [cytosol] => ADP [cytosol] + H+ [cytosol] + Phosphate [cytosol] + Staphyloferrin A [extracellular space]. Siderophore Mediated Iron Acquisition: Staphyloferrin A export, encoded by k141_242_199 and k141_242_200 and k141_242_201.
- H+ [extracellular space] + Sulfate [extracellular space] => H+ [cytosol] + Sulfate [cytosol]. Sulfate transport in via proton symport, encoded by k141_560_11.
- ATP [cytosol] + H2O [cytosol] + Spermidine [extracellular space] => ADP [cytosol] + H+ [cytosol] + Phosphate [cytosol] + Spermidine [cytosol]. Spermidine transport via ABC system (EC 3.6.3.31), encoded by k141_105_3 or k141_365_29 or (k141_105_3 and k141_365_28 and k141_365_29) or (k141_105_2 and k141_105_3 and k141_365_29 and k141_610_55) or (k141_105_3 and k141_365_28 and k141_365_29 and k141_610_57) or (k141_365_28 and k141_610_56 and k141_610_57 and k141_610_58).
- ATP [cytosol] + H2O [cytosol] + Sucrose [periplasm] => ADP [cytosol] + H+ [cytosol] + Phosphate [cytosol] + Sucrose [cytosol]. Sucrose ABC transporter (periplasm), encoded by k141_949_124 and k141_949_127.
- Phosphoenolpyruvate [cytosol] + Sucrose [extracellular space] => Pyruvate [cytosol] + Sucrose 6-phosphate [cytosol]. Sucrose transport via PEP:Pyr PTS, encoded by k141_170_33 or k141_700_83 or (k141_170_33 and k141_700_83) or (k141_700_71 and k141_700_83).
- ATP [cytosol] + H2O [cytosol] + Sulfoacetate [extracellular space] => ADP [cytosol] + H+ [cytosol] + Phosphate [cytosol] + Sulfoacetate [cytosol]. Sulfoacetate transport via ABC system, encoded by k141_152_126 and k141_391_144.
- ATP [cytosol] + H2O [cytosol] + Sulfate [extracellular space] => ADP [cytosol] + H+ [cytosol] + Phosphate [cytosol] + Sulfate [cytosol]. Sulfate transport via ABC system (EC 3.6.3.25), encoded by k141_700_78 or (k141_242_41 and k141_242_42) or (k141_242_41 and k141_700_77) or (k141_242_42 and k141_761_216) or (k141_700_77 and k141_761_216) or (k141_700_76 and k141_700_77 and k141_700_78 and k141_777_84).
- Sulfur [extracellular space] <=> Sulfur [cytosol]. Sulfur diffusion, spontaneous (no gene).
- Succinate [cytosol] + L-tartrate [extracellular space] <=> Succinate [extracellular space] + L-tartrate [cytosol]. Tartrate/succinate antiporter, encoded by k141_761_92.
- ATP [cytosol] + H2O [cytosol] + Taurine [extracellular space] => ADP [cytosol] + H+ [cytosol] + Phosphate [cytosol] + Taurine [cytosol]. Taurine transport via ABC system (EC 3.6.3.36), encoded by k141_391_143 or k141_391_144 or k141_391_145 or (k141_152_126 and k141_391_144) or (k141_152_124 and k141_152_126 and k141_152_127).
- H+ [extracellular space] + Thymidine [extracellular space] => H+ [cytosol] + Thymidine [cytosol]. Thymidine transport in via proton symport, encoded by k141_689_86 or k141_689_89 or k141_700_97.
- ATP [cytosol] + H2O [cytosol] + Thiamin [extracellular space] => ADP [cytosol] + H+ [cytosol] + Phosphate [cytosol] + Thiamin [cytosol]. Thiamine transport via ABC system, encoded by k141_610_16.
- H+ [extracellular space] + L-Threonine [extracellular space] => H+ [cytosol] + L-Threonine [cytosol]. L threonine reversible transport via proton symport, encoded by k141_170_4.
- ATP [cytosol] + H2O [cytosol] + Trehalose [extracellular space] => ADP [cytosol] + H+ [cytosol] + Phosphate [cytosol] + Trehalose [cytosol]. Trehalose  transport via ABC system, encoded by (k141_250_104 and k141_949_128) or (k141_949_126 and k141_949_128).
- Phosphoenolpyruvate [cytosol] + Trehalose [extracellular space] => Pyruvate [cytosol] + Alpha,alpha'-Trehalose 6-phosphate [cytosol]. Trehalose transport via PEP:Pyr PTS (EC 2.7.1.69), encoded by (k141_170_33 and k141_700_83) or (k141_365_6 and k141_703_10) or (k141_463_285 and k141_700_83).
- H+ [extracellular space] + L-Tryptophan [extracellular space] => H+ [cytosol] + L-Tryptophan [cytosol]. L tryptophan reversible transport via proton symport, encoded by k141_170_4 or k141_761_259.
- H+ [extracellular space] + Thiosulfate [extracellular space] => H+ [cytosol] + Thiosulfate [cytosol]. Thiosulfate permease, encoded by k141_407_18.
- ATP [cytosol] + H2O [cytosol] + Thiosulfate [extracellular space] => ADP [cytosol] + H+ [cytosol] + Phosphate [cytosol] + Thiosulfate [cytosol]. Thiosulfate transport via ABC system (EC 3.6.3.25), encoded by (k141_242_41 and k141_242_42) or (k141_242_41 and k141_700_77) or (k141_242_42 and k141_761_216) or (k141_700_77 and k141_761_216) or (k141_700_76 and k141_700_77 and k141_700_78 and k141_777_84).
- H+ [periplasm] + Tetradecanoate (n-C14:0) [periplasm] => H+ [cytosol] + Tetradecanoate (n-C14:0) [cytosol]. Tetradecanoate transport via proton symport, encoded by k141_700_129.
- H+ [extracellular space] + Tetracycline [cytosol] => H+ [cytosol] + Tetracycline [extracellular space]. Tetracyline/H+ Antiport, encoded by k141_152_33.
- H+ [extracellular space] + L-Tyrosine [extracellular space] => H+ [cytosol] + L-Tyrosine [cytosol]. L tyrosine reversible transport via proton symport, encoded by k141_170_4 or k141_761_259.
- H+ [extracellular space] + Urate [extracellular space] => H+ [cytosol] + Urate [cytosol]. Urate permease, encoded by k141_463_98.
- H+ [extracellular space] + Uracil [extracellular space] => H+ [cytosol] + Uracil [cytosol]. Uracil transport in via proton symport, encoded by k141_152_70 or k141_391_2 or k141_463_98 or k141_700_11.
- ATP [cytosol] + H2O [cytosol] + L-Valine [extracellular space] => ADP [cytosol] + H+ [cytosol] + Phosphate [cytosol] + L-Valine [cytosol]. L-valine transport via ABC system, encoded by k141_152_118 or k141_610_5 or k141_703_303 or k141_703_304 or (k141_250_100 and k141_250_97 and k141_250_98 and k141_250_99).
- H+ [extracellular space] + L-Valine [extracellular space] => H+ [cytosol] + L-Valine [cytosol]. L valine reversible transport via proton symport, encoded by k141_391_113.
- H+ [extracellular space] + Xanthine [extracellular space] => H+ [cytosol] + Xanthine [cytosol]. Xanthine transport in via proton symport, encoded by k141_463_103 or k141_463_98 or k141_658_4.
- ATP [cytosol] + H2O [cytosol] + Xylotriose [extracellular space] => ADP [cytosol] + H+ [cytosol] + Phosphate [cytosol] + Xylotriose [cytosol]. Xylotriose ABC transport, encoded by k141_93_52.
- ATP [cytosol] + H2O [cytosol] + Xylan (4 backbone units, 1 glcur side chain) [extracellular space] => ADP [cytosol] + H+ [cytosol] + Phosphate [cytosol] + Xylan (4 backbone units, 1 glcur side chain) [cytosol]. Oligo-xylan ABC transport, encoded by k141_93_52 or (k141_116_24 and k141_689_71 and k141_85_13 and k141_85_14 and k141_93_51).
- ATP [cytosol] + H2O [cytosol] + Xylobiose [extracellular space] => ADP [cytosol] + H+ [cytosol] + Phosphate [cytosol] + Xylobiose [cytosol]. Xylobiose ABC transport, encoded by k141_93_52.
- ATP [cytosol] + H2O [cytosol] + D-Xylose [extracellular space] => ADP [cytosol] + H+ [cytosol] + Phosphate [cytosol] + D-Xylose [cytosol]. D-xylose transport via ABC system, encoded by k141_93_52 or (k141_518_84 and k141_518_85) or (k141_116_24 and k141_689_71 and k141_85_13 and k141_85_14 and k141_93_51).
- H+ [extracellular space] + D-Xylose [extracellular space] => H+ [cytosol] + D-Xylose [cytosol]. D-xylose transport in via proton symport, encoded by k141_463_159 or k141_463_35.
- Folate [extracellular space] => Folate [cytosol]. Facilitated diffusion, encoded by k141_463_52.
- R Acetoin [extracellular space] + ATP [cytosol] + H2O [cytosol] => R Acetoin [cytosol] + ADP [cytosol] + H+ [cytosol] + Phosphate [cytosol]. Acetoin transport via ABC system, encoded by k141_639_4 or (k141_242_12 and k141_586_2).
- R Acetoin [cytosol] + ATP [cytosol] + H2O [cytosol] => R Acetoin [extracellular space] + ADP [cytosol] + H+ [cytosol] + Phosphate [cytosol]. Acetoin efflux  via ABC system, encoded by k141_242_12 and k141_586_2.
- L-Arginine [extracellular space] + L Ornithine [cytosol] <=> L-Arginine [cytosol] + L Ornithine [extracellular space]. Arginineornithine antiporter, encoded by k141_74_8.
- H+ [extracellular space] + L Ornithine [extracellular space] => H+ [cytosol] + L Ornithine [cytosol]. Ornithine transport in via proton symport, encoded by k141_74_8.
- Cadmium [cytosol] + H+ [extracellular space] + Potassium [extracellular space] => Cadmium [extracellular space] + H+ [cytosol] + Potassium [cytosol]. Cadminum transport out via antiport, encoded by k141_242_54.
- Potassium [extracellular space] <=> Potassium [cytosol]. Potassium transport via uniport (facilitated diffusion), encoded by k141_846_11 or k141_85_9.
- Potassium [cytosol] + Sodium [extracellular space] => Potassium [extracellular space] + Sodium [cytosol]. NAKtr, encoded by k141_391_35.
- ATP [cytosol] + H2O [cytosol] + Potassium [extracellular space] => ADP [cytosol] + H+ [cytosol] + Potassium [cytosol] + Phosphate [cytosol]. Potassium ABC transporter (EC 3.6.3.10, 3.6.3.12), encoded by k141_242_107 or k141_242_108 or (k141_242_107 and k141_242_108) or (k141_242_107 and k141_242_108 and k141_242_109).
- Potassium [cytosol] + Ammonium [extracellular space] => Potassium [extracellular space] + Ammonium [cytosol]. Ammonium transport out via K+ antiport, encoded by k141_391_61.
- H+ [extracellular space] + Potassium [extracellular space] + Zinc [cytosol] => H+ [cytosol] + Potassium [cytosol] + Zinc [extracellular space]. Zinc transport out via antiport, encoded by k141_242_54.
- ATP [cytosol] + H2O [cytosol] + Zinc [extracellular space] => ADP [cytosol] + H+ [cytosol] + Phosphate [cytosol] + Zinc [cytosol]. Zinc transport via ABC system (EC 3.6.3.5), encoded by k141_250_85 or k141_560_70 or k141_703_251 or (k141_560_72 and k141_703_251) or (k141_703_251 and k141_703_252) or (k141_703_251 and k141_703_357) or (k141_560_72 and k141_703_250 and k141_703_251) or (k141_250_56 and k141_250_57 and k141_250_58 and k141_250_59 and k141_473_62).
- ATP [cytosol] + Choline [extracellular space] + H2O [cytosol] => ADP [cytosol] + Choline [cytosol] + H+ [cytosol] + Phosphate [cytosol]. Choline transport via ABC system, encoded by k141_689_120 or (k141_689_118 and k141_689_120) or (k141_689_120 and k141_689_121) or (k141_463_319 and k141_689_118 and k141_689_120).
- ATP [cytosol] + Choline [cytosol] + H2O [cytosol] => ADP [cytosol] + Choline [extracellular space] + H+ [cytosol] + Phosphate [cytosol]. T00114b, encoded by k141_689_120.
- Co2+ [cytosol] <=> Co2+ [extracellular space]. Cobalt (Co+2) transport via diffusion (extracellular to cytoplasm), encoded by k141_777_81 or k141_839_33.
- ATP [cytosol] + Co2+ [extracellular space] + H2O [cytosol] => ADP [cytosol] + Co2+ [cytosol] + H+ [cytosol] + Phosphate [cytosol]. Cobalt transport via ABC system, encoded by k141_610_16 or k141_689_40 or (k141_463_52 and k141_761_274) or (k141_250_56 and k141_250_57 and k141_250_58 and k141_250_59 and k141_473_62).
- ATP [cytosol] + Copper [extracellular space] + H2O [cytosol] => ADP [cytosol] + Copper [cytosol] + H+ [cytosol] + Phosphate [cytosol]. Copper transport via ABC system (EC 3.6.3.4), encoded by k141_391_30.
- ATP [cytosol] + Copper [cytosol] + H2O [cytosol] => ADP [cytosol] + Copper [extracellular space] + H+ [cytosol] + Phosphate [cytosol]. Copper export via ATPase (EC 3.6.3.4), encoded by k141_391_30.
- L-Lactate [extracellular space] <=> L-Lactate [cytosol]. LACLt2, encoded by k141_831_58.
- H+ [extracellular space] + L-Lactate [cytosol] => H+ [cytosol] + L-Lactate [extracellular space]. L LACt3, encoded by k141_473_19.
- ATP [cytosol] + H2O [cytosol] + Magnesium [extracellular space] => ADP [cytosol] + H+ [cytosol] + Magnesium [cytosol] + Phosphate [cytosol]. Magnesium transport via ABC system (EC 3.6.3.2), encoded by k141_170_35.
- Magnesium [cytosol] <=> Magnesium [extracellular space]. Magnesium transport in/out via permease (no H+), encoded by k141_250_12 or k141_777_81 or k141_839_33.
- ATP [cytosol] + H2O [cytosol] + Manganese [extracellular space] => ADP [cytosol] + H+ [cytosol] + Manganese [cytosol] + Phosphate [cytosol]. Manganese transport via ABC system (EC 3.6.3.35), encoded by k141_703_251 or k141_949_101 or (k141_560_70 and k141_560_71) or (k141_242_46 and k141_560_69 and k141_560_72) or (k141_560_69 and k141_560_71 and k141_703_251).
- ATP [cytosol] + H2O [cytosol] + Manganese [cytosol] => ADP [cytosol] + H+ [cytosol] + Manganese [extracellular space] + Phosphate [cytosol]. T0034b (EC 3.6.3.35), encoded by k141_703_252.
- H+ [extracellular space] + Manganese [extracellular space] => H+ [cytosol] + Manganese [cytosol]. Manganese transport in via proton symport, encoded by k141_700_98.
- 2 H+ [extracellular space] + Manganese [cytosol] => 2 H+ [cytosol] + Manganese [extracellular space]. Mn2t, encoded by k141_700_98.
- ATP [cytosol] + H2O [cytosol] + Molybdate [extracellular space] => ADP [cytosol] + H+ [cytosol] + Molybdate [cytosol] + Phosphate [cytosol]. Molybdate transport via ABC system (EC 3.6.3.29), encoded by k141_242_41 or k141_242_42 or (k141_242_41 and k141_242_42) or (k141_242_41 and k141_700_77) or (k141_242_42 and k141_242_43) or (k141_242_42 and k141_703_99) or (k141_242_42 and k141_761_216) or (k141_700_77 and k141_761_216) or (k141_242_41 and k141_242_42 and k141_242_43).
- ATP [cytosol] + H2O [cytosol] + Molybdate [cytosol] => ADP [cytosol] + H+ [cytosol] + Molybdate [extracellular space] + Phosphate [cytosol]. T06232b (EC 3.6.3.29), encoded by k141_242_42 and k141_703_99.
- ATP [cytosol] + H2O [cytosol] + Nickel [extracellular space] => ADP [cytosol] + H+ [cytosol] + Nickel [cytosol] + Phosphate [cytosol]. Nickel transport via ABC system (EC 3.6.3.24), encoded by k141_761_345 or (k141_250_57 and k141_689_71 and k141_93_51) or (k141_250_56 and k141_250_57 and k141_250_59 and k141_610_30) or (k141_250_56 and k141_250_57 and k141_250_58 and k141_250_59 and k141_473_62).
- Nickel [cytosol] <=> Nickel [extracellular space]. Nickel transport in/out via permease(noH+), encoded by k141_839_33.
- H+ [extracellular space] + Nitrite [extracellular space] => H+ [cytosol] + Nitrite [cytosol]. Nitrite transport in via proton symport, reversible, encoded by k141_245_12 or k141_250_184 or k141_700_16.
- H+ [extracellular space] + Nitrite [cytosol] => H+ [cytosol] + Nitrite [extracellular space]. Nitrite transport out via proton antiport, encoded by k141_250_184.
- ATP [cytosol] + H2O [cytosol] + D-Ribose [extracellular space] => ADP [cytosol] + H+ [cytosol] + Phosphate [cytosol] + D-Ribose [cytosol]. D-ribose transport via ABC system (EC 3.6.3.17), encoded by k141_250_103 or (k141_250_104 and k141_949_128) or (k141_518_85 and k141_689_101) or (k141_250_102 and k141_250_104 and k141_949_128) or (k141_391_183 and k141_518_85 and k141_831_21) or (k141_518_84 and k141_518_85 and k141_518_86) or (k141_518_83 and k141_518_84 and k141_518_85 and k141_518_86).
- ATP [cytosol] + H2O [cytosol] + D-Ribose [cytosol] => ADP [cytosol] + H+ [cytosol] + Phosphate [cytosol] + D-Ribose [extracellular space]. D ribose transport out via ABC system, encoded by k141_518_83 and k141_518_84 and k141_518_85 and k141_518_86.

Subsystem: Transport